Exchange and demand reactions in Homo sapiens
Subsystem of IGROV1_Zielinski_2017_core (PhysiCelldFBA/dfba_sbml_models), a genome-scale metabolic model of Homo sapiens. It holds 35 reactions.

Boundary reactions, extracellular space, leaves the system: L-Alanine; Citrate; CO2; L-Glutamate; L-Lactate; Ornithine; L-Proline; Urea; L-Malate.

Boundary reactions, extracellular space, both ways: L-Arginine; Choline; Chloride; Glycine; H+; H2O; potassium; Sodium; Ammonium; Phosphate.

Boundary reactions, extracellular space, enters the system: L-Asparagine; L-Aspartate; D-Glucose; L-Glutamine; L-Isoleucine; L-Leucine; L-Lysine; O2; L-Phenylalanine; L-Serine; L-Threonine; L-Tryptophan; L-Tyrosine; L-Valine.

Boundary reactions, cytosol, enters the system: Guanidinoacetate; Tyr-194 of apo-glycogenin protein (primer for glycogen synthesis).